blankName (saracardoso/Metabolic_Models): Pool reactions
Organism: Homo sapiens
25 reactions and 19 genes.

1. MAR00010, EC 3.1.1.23
   1-acylglycerol-VLDL pool + H2O => glycerol + fatty acid-VLDL pool  (cytosol)
   Genes: MGLL or ABHD12 or ABHD6 Closed in the default model.

2. MAR00011
   0.5 fatty acid-chylomicron pool + 0.5 fatty acid-VLDL pool => fatty acid-uptake pool  (extracellular) Closed in the default model.

3. MAR00012
   fatty acid-uptake pool => 0.0001 (10Z)-heptadecenoic acid + 0.0001 (11Z,14Z)-eicosadienoic acid + 0.0001 (11Z,14Z,17Z)-eicosatrienoic acid + 0.0001 (13Z)-eicosenoic acid + 0.0001 (13Z)-octadecenoic acid + 0.0001 (13Z,16Z)-docosadienoic acid + 0.0001 (4Z,7Z,10Z,13Z,16Z)-DPA + 0.0001 (6Z,9Z)-octadecadienoic acid + 0.0001 (6Z,9Z,12Z,15Z,18Z)-TPA + 0.0001 (6Z,9Z,12Z,15Z,18Z,21Z)-THA + 0.0001 (7Z)-octadecenoic acid + 0.0001 (7Z)-tetradecenoic acid + 0.0001 (9E)-tetradecenoic acid + 0.0001 (9Z,12Z,15Z,18Z)-TTA + 0.0001 (9Z,12Z,15Z,18Z,21Z)-TPA + 0.0001 10,13,16,19-docosatetraenoic acid + 0.0001 10,13,16-docosatriynoic acid + 0.0001 12,15,18,21-tetracosatetraenoic acid + 0.0001 13,16,19-docosatrienoic acid + 0.0001 7-palmitoleic acid + 0.0001 8,11-eicosadienoic acid + 0.0001 9-eicosenoic acid + 0.0001 9-heptadecylenic acid + 0.0001 adrenic acid + 0.0082 arachidonate + 0.0001 behenic acid + 0.0001 cerotic acid + 0.0001 cis-cetoleic acid + 0.0001 cis-erucic acid + 0.0001 cis-gondoic acid + 0.0001 cis-vaccenic acid + 0.0041 DHA + 0.002 dihomo-gamma-linolenate + 0.0001 DPA + 0.0001 eicosanoate + 0.0001 elaidate + 0.001 EPA + 0.0001 gamma-linolenate + 0.0001 henicosanoic acid + 0.0001 lauric acid + 0.0001 lignocerate + 0.1535 linoleate + 0.0092 linolenate + 0.0001 margaric acid + 0.0001 mead acid + 0.0338 myristic acid + 0.0001 nervonic acid + 0.0001 nonadecylic acid + 0.3837 oleate + 0.0001 omega-3-arachidonic acid + 0.3015 palmitate + 0.0522 palmitolate + 0.0001 pentadecylic acid + 0.0001 physeteric acid + 0.046 stearate + 0.0001 stearidonic acid + 0.0001 tricosanoic acid + 0.0001 tridecylic acid + 0.0001 ximenic acid  (extracellular) Closed in the default model.

4. MAR00013, EC 3.1.1.34
   HDL => 20 cholesterol + 160 cholesterol-ester pool + HDL remnant  (extracellular)
   Genes: LPL Closed in the default model.

5. MAR00014, EC 3.1.1.34
   LDL => 680 cholesterol + 1515 cholesterol-ester pool + LDL remnant  (extracellular)
   Genes: LPL Closed in the default model.

6. MAR00477
   2 bile-PC pool + PC-LD pool + PE-LD pool => phospholipids extracellular pool  (extracellular) Closed in the default model.

7. MAR01185
   4(R)-hydroxy-dodec-(6Z)-enoate + CoA => (2E)-dodecenoyl-CoA + H+ + O2  (mitochondria)

8. MAR01227
   4(S)-hydroxy-dodec-(6Z)-enoate + CoA => (2E)-dodecenoyl-CoA + H+ + O2  (mitochondria)

9. MAR05233
   HDL remnant => 2 apoA1 + 30 H+ + 90 PC-LD pool + 25 PE-LD pool + 30 PS-LD pool + 75 SM pool  (lysosome) Closed in the default model.

10. MAR05234
   2 apoA1 + 20 cholesterol + 160 cholesterol-ester pool + 30 H+ + 90 PC-LD pool + 25 PE-LD pool + 30 PS-LD pool + 75 SM pool => HDL  (endoplasmic reticulum) Closed in the default model.

11. MAR05238
   LDL remnant => 25 2-lysolecithin pool + apoB100 + 110 CDP-diacylglycerol-LD-PI pool + 220 H+ + 425 PC-LD pool + 30 PE-LD pool + 160 SM pool  (lysosome)

12. MAR05239
   25 2-lysolecithin pool + apoB100 + 110 CDP-diacylglycerol-LD-PI pool + 680 cholesterol + 1515 cholesterol-ester pool + 220 H+ + 425 PC-LD pool + 30 PE-LD pool + 160 SM pool => LDL  (endoplasmic reticulum) Closed in the default model.

13. MAR05243
   VLDL remnant => 165 2-lysolecithin pool + apoB100 + 7 apoE + 500 cholesterol + 1645 cholesterol-ester pool + H+ + 2165 PC-LD pool + 185 PE-LD pool + PI pool + 755 SM pool  (lysosome)

14. cholesterol-ester pool formation and breakdown
   cholesterol-ester pool => 0.0004 cholesterol-ester-10,13,16,19-docosa + 0.0004 cholesterol-ester-10,13,16-docosa + 0.0004 cholesterol-ester-10-hepta + 0.0004 cholesterol-ester-11,14,17-eico + 0.0004 cholesterol-ester-11,14-eicosa + 0.0004 cholesterol-ester-11-docose + 0.0004 cholesterol-ester-11-eico + 0.0004 cholesterol-ester-12,15,18,21-tetracosa + 0.0004 cholesterol-ester-13,16,19-doco + 0.0004 cholesterol-ester-13,16-docosa + 0.0004 cholesterol-ester-13-docose + 0.0004 cholesterol-ester-13-eicose + 0.0004 cholesterol-ester-13-octade + 0.0004 cholesterol-ester-15-tetra + 0.0278 cholesterol-ester-4,7,10,13,16,19-doco + 0.0038 cholesterol-ester-4,7,10,13,16-docosa + 0.0116 cholesterol-ester-5,8,11,14,17-eico + 0.0004 cholesterol-ester-5,8,11-eico + 0.0004 cholesterol-ester-5-tetra + 0.0004 cholesterol-ester-6,9,12,15,18,21-tetra + 0.0004 cholesterol-ester-6,9,12,15,18-tetraco + 0.0025 cholesterol-ester-6,9,12,15-octa + 0.0004 cholesterol-ester-6,9-octa + 0.0059 cholesterol-ester-7,10,13,16,19-docosa + 0.0014 cholesterol-ester-7,10,13,16-docosa + 0.0004 cholesterol-ester-7-hexa + 0.0004 cholesterol-ester-7-octade + 0.0004 cholesterol-ester-7-tetrade + 0.0115 cholesterol-ester-8,11,14,17-eico + 0.0004 cholesterol-ester-8,11-eico + 0.0004 cholesterol-ester-9,12,15,18,21-tetra + 0.0004 cholesterol-ester-9,12,15,18-tetraco + 0.0004 cholesterol-ester-9-eicose + 0.0004 cholesterol-ester-9-heptade + 0.0004 cholesterol-ester-9-octa + 0.0004 cholesterol-ester-9-tetrade + 0.1083 cholesterol-ester-arach + 0.025 cholesterol-ester-cis-vac + 0.0215 cholesterol-ester-dihomo-gamma + 0.0004 cholesterol-ester-docosa + 0.0004 cholesterol-ester-eico + 0.0029 cholesterol-ester-gamma-lin + 0.0004 cholesterol-ester-heneico + 0.0004 cholesterol-ester-hepta + 0.0004 cholesterol-ester-hexacosa + 0.0004 cholesterol-ester-hexecose + 0.0004 cholesterol-ester-laur + 0.1915 cholesterol-ester-lin + 0.0084 cholesterol-ester-linolen + 0.0133 cholesterol-ester-myrist + 0.0004 cholesterol-ester-nanode + 0.1545 cholesterol-ester-ol + 0.222 cholesterol-ester-palm + 0.0219 cholesterol-ester-palmn + 0.0004 cholesterol-ester-penta + 0.1498 cholesterol-ester-stea + 0.0004 cholesterol-ester-tetraco + 0.0004 cholesterol-ester-trico + 0.0004 cholesterol-ester-tridec  (lysosome) Closed in the default model.

15. MAR05244
   165 2-lysolecithin pool + apoB100 + 7 apoE + 500 cholesterol + 1645 cholesterol-ester pool + H+ + 2165 PC-LD pool + 185 PE-LD pool + PI pool + 755 SM pool + 10385 TAG-VLDL pool => VLDL  (endoplasmic reticulum) Closed in the default model.

16. MAR05247
   chylomicron remnant => 2-lysolecithin pool + apoB48 + apoE + 2 cholesterol + 3 cholesterol-ester pool + 2 H+ + PC-LD pool + PE-LD pool + PI pool + PS-LD pool + SM pool + 90 TAG-chylomicron pool  (lysosome)

17. MAR09022
   TAG-extraction => 0.5 TAG-chylomicron pool + 0.5 TAG-VLDL pool  (extracellular)

18. 1-acylglycerol-3-phosphate pool formation and breakdown
   1-acylglycerol-3P pool <=> 0.0004 1-acylglycerol-3P-10,13,16,19-doco + 0.0004 1-acylglycerol-3P-10,13,16-docosa + 0.0004 1-acylglycerol-3P-10-heptade + 0.0004 1-acylglycerol-3P-11,14,17-eico + 0.0004 1-acylglycerol-3P-11,14-eicosa + 0.0004 1-acylglycerol-3P-11-docose + 0.0004 1-acylglycerol-3P-11-eico + 0.0004 1-acylglycerol-3P-12,15,18,21-tetra + 0.0004 1-acylglycerol-3P-13,16,19-doco + 0.0004 1-acylglycerol-3P-13,16-docosa + 0.0004 1-acylglycerol-3P-13-docose + 0.0004 1-acylglycerol-3P-13-eicose + 0.0004 1-acylglycerol-3P-13-octade + 0.0004 1-acylglycerol-3P-15-tetra + 0.0278 1-acylglycerol-3P-4,7,10,13,16,19-doco + 0.0038 1-acylglycerol-3P-4,7,10,13,16-docosa + 0.0116 1-acylglycerol-3P-5,8,11,14,17-eico + 0.0004 1-acylglycerol-3P-5,8,11-eico + 0.0004 1-acylglycerol-3P-5-tetrade + 0.0004 1-acylglycerol-3P-6,9,12,15,18,21-tetra + 0.0004 1-acylglycerol-3P-6,9,12,15,18-tetraco + 0.0025 1-acylglycerol-3P-6,9,12,15-octa + 0.0004 1-acylglycerol-3P-6,9-octa + 0.0059 1-acylglycerol-3P-7,10,13,16,19-docosa + 0.0014 1-acylglycerol-3P-7,10,13,16-docosa + 0.0004 1-acylglycerol-3P-7-hexade + 0.0004 1-acylglycerol-3P-7-octade + 0.0004 1-acylglycerol-3P-7-tetrade + 0.0115 1-acylglycerol-3P-8,11,14,17-eico + 0.0004 1-acylglycerol-3P-8,11-eico + 0.0004 1-acylglycerol-3P-9,12,15,18,21-tetra + 0.0004 1-acylglycerol-3P-9,12,15,18-tetraco + 0.0004 1-acylglycerol-3P-9-eicose + 0.0004 1-acylglycerol-3P-9-heptade + 0.0004 1-acylglycerol-3P-9-octade + 0.0004 1-acylglycerol-3P-9-tetrade + 0.1083 1-acylglycerol-3P-arach + 0.025 1-acylglycerol-3P-cis-vac + 0.0215 1-acylglycerol-3P-dihomo-gamma + 0.0004 1-acylglycerol-3P-docosa + 0.0004 1-acylglycerol-3P-eico + 0.0029 1-acylglycerol-3P-gamma-lin + 0.0004 1-acylglycerol-3P-heneico + 0.0004 1-acylglycerol-3P-heptade + 0.0004 1-acylglycerol-3P-hexacosa + 0.0004 1-acylglycerol-3P-hexecose + 0.0004 1-acylglycerol-3P-laur + 0.1915 1-acylglycerol-3P-lin + 0.0084 1-acylglycerol-3P-linolen + 0.0133 1-acylglycerol-3P-myrist + 0.0004 1-acylglycerol-3P-nanode + 0.1545 1-acylglycerol-3P-ol + 0.222 1-acylglycerol-3P-palm + 0.0219 1-acylglycerol-3P-palmn + 0.0004 1-acylglycerol-3P-pentade + 0.1498 1-acylglycerol-3P-stea + 0.0004 1-acylglycerol-3P-tetraco + 0.0004 1-acylglycerol-3P-trico + 0.0004 1-acylglycerol-3P-tridec  (cytosol)

19. MAR00561
   0.0001 1-acylglycerol-3P-10,13,16,19-doco + 0.0001 1-acylglycerol-3P-10,13,16-docosa + 0.0001 1-acylglycerol-3P-10-heptade + 0.0001 1-acylglycerol-3P-11,14,17-eico + 0.0001 1-acylglycerol-3P-11,14-eicosa + 0.0001 1-acylglycerol-3P-11-docose + 0.0001 1-acylglycerol-3P-11-eico + 0.0001 1-acylglycerol-3P-12,15,18,21-tetra + 0.0001 1-acylglycerol-3P-13,16,19-doco + 0.0001 1-acylglycerol-3P-13,16-docosa + 0.0001 1-acylglycerol-3P-13-docose + 0.0001 1-acylglycerol-3P-13-eicose + 0.0001 1-acylglycerol-3P-13-octade + 0.0001 1-acylglycerol-3P-15-tetra + 0.0081 1-acylglycerol-3P-4,7,10,13,16,19-doco + 0.0016 1-acylglycerol-3P-4,7,10,13,16-docosa + 0.0003 1-acylglycerol-3P-5,8,11,14,17-eico + 0.0001 1-acylglycerol-3P-5,8,11-eico + 0.0001 1-acylglycerol-3P-5-tetrade + 0.0001 1-acylglycerol-3P-6,9,12,15,18,21-tetra + 0.0001 1-acylglycerol-3P-6,9,12,15,18-tetraco + 0.0025 1-acylglycerol-3P-6,9,12,15-octa + 0.0001 1-acylglycerol-3P-6,9-octa + 0.0018 1-acylglycerol-3P-7,10,13,16,19-docosa + 0.0032 1-acylglycerol-3P-7,10,13,16-docosa + 0.0229 1-acylglycerol-3P-7-hexade + 0.0001 1-acylglycerol-3P-7-octade + 0.0001 1-acylglycerol-3P-7-tetrade + 0.0001 1-acylglycerol-3P-8,11,14,17-eico + 0.0001 1-acylglycerol-3P-8,11-eico + 0.0001 1-acylglycerol-3P-9,12,15,18,21-tetra + 0.0001 1-acylglycerol-3P-9,12,15,18-tetraco + 0.0001 1-acylglycerol-3P-9-eicose + 0.0001 1-acylglycerol-3P-9-heptade + 0.0001 1-acylglycerol-3P-9-octade + 0.0001 1-acylglycerol-3P-9-tetrade + 0.0521 1-acylglycerol-3P-arach + 0.0217 1-acylglycerol-3P-cis-vac + 0.0023 1-acylglycerol-3P-dihomo-gamma + 0.0001 1-acylglycerol-3P-docosa + 0.0001 1-acylglycerol-3P-eico + 0.003 1-acylglycerol-3P-gamma-lin + 0.0001 1-acylglycerol-3P-heneico + 0.0001 1-acylglycerol-3P-heptade + 0.0001 1-acylglycerol-3P-hexacosa + 0.0001 1-acylglycerol-3P-hexecose + 0.0001 1-acylglycerol-3P-laur + 0.281 1-acylglycerol-3P-lin + 0.0119 1-acylglycerol-3P-linolen + 0.0024 1-acylglycerol-3P-myrist + 0.0001 1-acylglycerol-3P-nanode + 0.4226 1-acylglycerol-3P-ol + 0.12 1-acylglycerol-3P-palm + 0.0001 1-acylglycerol-3P-palmn + 0.0001 1-acylglycerol-3P-pentade + 0.0384 1-acylglycerol-3P-stea + 0.0001 1-acylglycerol-3P-tetraco + 0.0001 1-acylglycerol-3P-trico + 0.0001 1-acylglycerol-3P-tridec => 1-acylglycerol-3P-bile-PC pool  (cytosol)
   Evidence: PMID 3111757

20. acyl-CoA pool formation and breakdown
   acyl-CoA pool <=> 0.0004 (10Z)-heptadecenoyl-CoA + 0.0004 (11Z)-docosenoyl-CoA + 0.0004 (11Z)-eicosenoyl-CoA + 0.0004 (11Z,14Z)-eicosadienoyl-CoA + 0.0004 (11Z,14Z,17Z)-eicosatrienoyl-CoA + 0.0004 (13Z)-docosenoyl-CoA + 0.0004 (13Z)-eicosenoyl-CoA + 0.0004 (13Z)-octadecenoyl-CoA + 0.0004 (13Z,16Z)-docosadienoyl-CoA + 0.0004 (15Z)-tetracosenoyl-CoA + 0.0038 (4Z,7Z,10Z,13Z,16Z)-docosapentaenoyl-CoA + 0.0278 (4Z,7Z,10Z,13Z,16Z,19Z)-docosahexaenoyl-CoA + 0.0004 (5Z,8Z,11Z)-eicosatrienoyl-CoA + 0.0116 (5Z,8Z,11Z,14Z,17Z)-eicosapentaenoyl-CoA + 0.0004 (6Z,9Z)-octadecadienoyl-CoA + 0.0025 (6Z,9Z,12Z,15Z)-octadecatetraenoyl-CoA + 0.0004 (6Z,9Z,12Z,15Z,18Z)-tetracosapentaenoyl-CoA + 0.0004 (6Z,9Z,12Z,15Z,18Z,21Z)-tetracosahexaenoyl-CoA + 0.0004 (7Z)-octadecenoyl-CoA + 0.0004 (7Z)-tetradecenoyl-CoA + 0.0014 (7Z,10Z,13Z,16Z)-docosatetraenoyl-CoA + 0.0059 (7Z,10Z,13Z,16Z,19Z)-docosapentaenoyl-CoA + 0.0004 (8Z,11Z)-eicosadienoyl-CoA + 0.0115 (8Z,11Z,14Z,17Z)-eicosatetraenoyl-CoA + 0.0004 (9E)-octadecenoyl-CoA + 0.0004 (9E)-tetradecenoyl-CoA + 0.0004 (9Z,12Z,15Z,18Z)-tetracosatetraenoyl-CoA + 0.0004 (9Z,12Z,15Z,18Z,21Z)-tetracosapentaenoyl-CoA + 0.0004 10,13,16,19-docosatetraenoyl-CoA + 0.0004 10,13,16-docosatrienoyl-CoA + 0.0004 12,15,18,21-tetracosatetraenoyl-CoA + 0.0004 13,16,19-docosatrienoyl-CoA + 0.0004 5-tetradecenoyl-CoA + 0.0004 7-hexadecenoyl-CoA + 0.0004 9-eicosenoyl-CoA + 0.0004 9-heptadecenoyl-CoA + 0.1083 arachidonyl-CoA + 0.025 cis-vaccenoyl-CoA + 0.0215 dihomo-gamma-linolenoyl-CoA + 0.0004 docosanoyl-CoA + 0.0004 eicosanoyl-CoA + 0.0029 gamma-linolenoyl-CoA + 0.0004 heneicosanoyl-CoA + 0.0004 heptadecanoyl-CoA + 0.0004 hexacosanoyl-CoA + 0.0004 hexacosenoyl-CoA + 0.0004 lauroyl-CoA + 0.0084 linolenoyl-CoA + 0.1915 linoleoyl-CoA + 0.0133 myristoyl-CoA + 0.0004 nonadecanoyl-CoA + 0.1545 oleoyl-CoA + 0.0219 palmitoleoyl-CoA + 0.222 palmitoyl-CoA + 0.0004 pentadecanoyl-CoA + 0.1498 stearoyl-CoA + 0.0004 tetracosanoyl-CoA + 0.0004 tricosanoyl-CoA + 0.0004 tridecanoyl-CoA  (cytosol)

21. MAR00553
   0.0001 (10Z)-heptadecenoyl-CoA + 0.0001 (11Z)-docosenoyl-CoA + 0.0001 (11Z)-eicosenoyl-CoA + 0.0001 (11Z,14Z)-eicosadienoyl-CoA + 0.0001 (11Z,14Z,17Z)-eicosatrienoyl-CoA + 0.0001 (13Z)-docosenoyl-CoA + 0.0001 (13Z)-eicosenoyl-CoA + 0.0001 (13Z)-octadecenoyl-CoA + 0.0001 (13Z,16Z)-docosadienoyl-CoA + 0.0001 (15Z)-tetracosenoyl-CoA + 0.0016 (4Z,7Z,10Z,13Z,16Z)-docosapentaenoyl-CoA + 0.0081 (4Z,7Z,10Z,13Z,16Z,19Z)-docosahexaenoyl-CoA + 0.0001 (5Z,8Z,11Z)-eicosatrienoyl-CoA + 0.0003 (5Z,8Z,11Z,14Z,17Z)-eicosapentaenoyl-CoA + 0.0001 (6Z,9Z)-octadecadienoyl-CoA + 0.0025 (6Z,9Z,12Z,15Z)-octadecatetraenoyl-CoA + 0.0001 (6Z,9Z,12Z,15Z,18Z)-tetracosapentaenoyl-CoA + 0.0001 (6Z,9Z,12Z,15Z,18Z,21Z)-tetracosahexaenoyl-CoA + 0.0001 (7Z)-octadecenoyl-CoA + 0.0001 (7Z)-tetradecenoyl-CoA + 0.0032 (7Z,10Z,13Z,16Z)-docosatetraenoyl-CoA + 0.0018 (7Z,10Z,13Z,16Z,19Z)-docosapentaenoyl-CoA + 0.0001 (8Z,11Z)-eicosadienoyl-CoA + 0.0001 (8Z,11Z,14Z,17Z)-eicosatetraenoyl-CoA + 0.0001 (9E)-octadecenoyl-CoA + 0.0001 (9E)-tetradecenoyl-CoA + 0.0001 (9Z,12Z,15Z,18Z)-tetracosatetraenoyl-CoA + 0.0001 (9Z,12Z,15Z,18Z,21Z)-tetracosapentaenoyl-CoA + 0.0001 10,13,16,19-docosatetraenoyl-CoA + 0.0001 10,13,16-docosatrienoyl-CoA + 0.0001 12,15,18,21-tetracosatetraenoyl-CoA + 0.0001 13,16,19-docosatrienoyl-CoA + 0.0001 5-tetradecenoyl-CoA + 0.0229 7-hexadecenoyl-CoA + 0.0001 9-eicosenoyl-CoA + 0.0001 9-heptadecenoyl-CoA + 0.0521 arachidonyl-CoA + 0.0217 cis-vaccenoyl-CoA + 0.0023 dihomo-gamma-linolenoyl-CoA + 0.0001 docosanoyl-CoA + 0.0001 eicosanoyl-CoA + 0.003 gamma-linolenoyl-CoA + 0.0001 heneicosanoyl-CoA + 0.0001 heptadecanoyl-CoA + 0.0001 hexacosanoyl-CoA + 0.0001 hexacosenoyl-CoA + 0.0001 lauroyl-CoA + 0.0119 linolenoyl-CoA + 0.281 linoleoyl-CoA + 0.0024 myristoyl-CoA + 0.0001 nonadecanoyl-CoA + 0.4226 oleoyl-CoA + 0.0001 palmitoleoyl-CoA + 0.12 palmitoyl-CoA + 0.0001 pentadecanoyl-CoA + 0.0384 stearoyl-CoA + 0.0001 tetracosanoyl-CoA + 0.0001 tricosanoyl-CoA + 0.0001 tridecanoyl-CoA => acyl-CoA-bile-PC pool  (cytosol)
   Evidence: PMID 3111757

22. cholesterol-ester pool formation and breakdown
   cholesterol-ester pool => 0.0004 cholesterol-ester-10,13,16,19-docosa + 0.0004 cholesterol-ester-10,13,16-docosa + 0.0004 cholesterol-ester-10-hepta + 0.0004 cholesterol-ester-11,14,17-eico + 0.0004 cholesterol-ester-11,14-eicosa + 0.0004 cholesterol-ester-11-docose + 0.0004 cholesterol-ester-11-eico + 0.0004 cholesterol-ester-12,15,18,21-tetracosa + 0.0004 cholesterol-ester-13,16,19-doco + 0.0004 cholesterol-ester-13,16-docosa + 0.0004 cholesterol-ester-13-docose + 0.0004 cholesterol-ester-13-eicose + 0.0004 cholesterol-ester-13-octade + 0.0004 cholesterol-ester-15-tetra + 0.0278 cholesterol-ester-4,7,10,13,16,19-doco + 0.0038 cholesterol-ester-4,7,10,13,16-docosa + 0.0116 cholesterol-ester-5,8,11,14,17-eico + 0.0004 cholesterol-ester-5,8,11-eico + 0.0004 cholesterol-ester-5-tetra + 0.0004 cholesterol-ester-6,9,12,15,18,21-tetra + 0.0004 cholesterol-ester-6,9,12,15,18-tetraco + 0.0025 cholesterol-ester-6,9,12,15-octa + 0.0004 cholesterol-ester-6,9-octa + 0.0059 cholesterol-ester-7,10,13,16,19-docosa + 0.0014 cholesterol-ester-7,10,13,16-docosa + 0.0004 cholesterol-ester-7-hexa + 0.0004 cholesterol-ester-7-octade + 0.0004 cholesterol-ester-7-tetrade + 0.0115 cholesterol-ester-8,11,14,17-eico + 0.0004 cholesterol-ester-8,11-eico + 0.0004 cholesterol-ester-9,12,15,18,21-tetra + 0.0004 cholesterol-ester-9,12,15,18-tetraco + 0.0004 cholesterol-ester-9-eicose + 0.0004 cholesterol-ester-9-heptade + 0.0004 cholesterol-ester-9-octa + 0.0004 cholesterol-ester-9-tetrade + 0.1083 cholesterol-ester-arach + 0.025 cholesterol-ester-cis-vac + 0.0215 cholesterol-ester-dihomo-gamma + 0.0004 cholesterol-ester-docosa + 0.0004 cholesterol-ester-eico + 0.0029 cholesterol-ester-gamma-lin + 0.0004 cholesterol-ester-heneico + 0.0004 cholesterol-ester-hepta + 0.0004 cholesterol-ester-hexacosa + 0.0004 cholesterol-ester-hexecose + 0.0004 cholesterol-ester-laur + 0.1915 cholesterol-ester-lin + 0.0084 cholesterol-ester-linolen + 0.0133 cholesterol-ester-myrist + 0.0004 cholesterol-ester-nanode + 0.1545 cholesterol-ester-ol + 0.222 cholesterol-ester-palm + 0.0219 cholesterol-ester-palmn + 0.0004 cholesterol-ester-penta + 0.1498 cholesterol-ester-stea + 0.0004 cholesterol-ester-tetraco + 0.0004 cholesterol-ester-trico + 0.0004 cholesterol-ester-tridec  (endoplasmic reticulum) Closed in the default model.

23. MAR00031
   0.19 1,2-diacylglycerol-LD-TAG pool + 0.0014 1-acyl-PE pool + 0.0024 1-radyl-2-acyl-sn-glycero-3-phosphocholine + 0.0006 2-lysolecithin pool + 0.005 cholesterol + 0.34 cholesterol-ester pool + 0.0008 O-1-alk-1-enyl-2-acyl-sn-glycero-3-phosphoethanolamine + 0.0092 PC-LD pool + 0.0034 PE-LD pool + 0.0016 PI pool + 0.0002 PS-LD pool + 0.0004 SM pool + 0.44 TAG-LD pool + 0.005 fatty acid pool => lipid droplet  (cytosol)
   Genes: PLIN3 or FITM1 or PLIN2 or PLIN1 or PLIN4 or BSCL2 or CIDEA or FITM2 Closed in the default model.

24. MAR00032
   lipid droplet => 0.19 1,2-diacylglycerol-LD-TAG pool + 0.0014 1-acyl-PE pool + 0.0024 1-radyl-2-acyl-sn-glycero-3-phosphocholine + 0.0006 2-lysolecithin pool + 0.005 cholesterol + 0.34 cholesterol-ester pool + 0.0008 O-1-alk-1-enyl-2-acyl-sn-glycero-3-phosphoethanolamine + 0.0092 PC-LD pool + 0.0034 PE-LD pool + 0.0016 PI pool + 0.0002 PS-LD pool + 0.0004 SM pool + 0.44 TAG-LD pool + 0.005 fatty acid pool  (cytosol)
   Genes: PRKACA or PRKACB or PRKACG or FABP4 or PPP1CA or PPP1CC or PPP1CB Closed in the default model.

25. Fatty acid pool formation and breakdown
   fatty acid pool => 0.0004 (10Z)-heptadecenoic acid + 0.0004 (11Z,14Z)-eicosadienoic acid + 0.0004 (11Z,14Z,17Z)-eicosatrienoic acid + 0.0004 (13Z)-eicosenoic acid + 0.0004 (13Z)-octadecenoic acid + 0.0004 (13Z,16Z)-docosadienoic acid + 0.0038 (4Z,7Z,10Z,13Z,16Z)-DPA + 0.0004 (6Z,9Z)-octadecadienoic acid + 0.0004 (6Z,9Z,12Z,15Z,18Z)-TPA + 0.0004 (6Z,9Z,12Z,15Z,18Z,21Z)-THA + 0.0004 (7Z)-octadecenoic acid + 0.0004 (7Z)-tetradecenoic acid + 0.0004 (9E)-tetradecenoic acid + 0.0004 (9Z,12Z,15Z,18Z)-TTA + 0.0004 (9Z,12Z,15Z,18Z,21Z)-TPA + 0.0004 10,13,16,19-docosatetraenoic acid + 0.0004 10,13,16-docosatriynoic acid + 0.0004 12,15,18,21-tetracosatetraenoic acid + 0.0004 13,16,19-docosatrienoic acid + 0.0004 7-palmitoleic acid + 0.0004 8,11-eicosadienoic acid + 0.0004 9-eicosenoic acid + 0.0004 9-heptadecylenic acid + 0.0014 adrenic acid + 0.1083 arachidonate + 0.0004 behenic acid + 0.0004 cerotic acid + 0.0004 cis-cetoleic acid + 0.0004 cis-erucic acid + 0.0004 cis-gondoic acid + 0.025 cis-vaccenic acid + 0.0278 DHA + 0.0215 dihomo-gamma-linolenate + 0.0059 DPA + 0.0004 eicosanoate + 0.0004 elaidate + 0.0116 EPA + 0.0029 gamma-linolenate + 0.0004 henicosanoic acid + 0.0004 lauric acid + 0.0004 lignocerate + 0.1915 linoleate + 0.0084 linolenate + 0.0004 margaric acid + 0.0004 mead acid + 0.0133 myristic acid + 0.0004 nervonic acid + 0.0004 nonadecylic acid + 0.1545 oleate + 0.0115 omega-3-arachidonic acid + 0.222 palmitate + 0.0219 palmitolate + 0.0004 pentadecylic acid + 0.0004 physeteric acid + 0.1498 stearate + 0.0025 stearidonic acid + 0.0004 tricosanoic acid + 0.0004 tridecylic acid + 0.0004 ximenic acid  (cytosol) Closed in the default model.

Genes: MGLL, ABHD12, ABHD6, LPL, PLIN3, FITM1, PLIN2, PLIN1, PLIN4, BSCL2, CIDEA, FITM2, PRKACA, PRKACB, PRKACG, FABP4, PPP1CA, PPP1CC, PPP1CB